AGORA2 Escherichia coli KTE193: Starch and sucrose metabolism
Organism: Escherichia coli KTE193
25 reactions and 31 genes.

1. 1,4-beta-D-Glucan glucohydrolase (BGLA), EC 3.2.1.21
   cellobiose + Water => 2 D-glucose  (cytosol)
   Genes: WP_032149165.1
   MetaNetX MNXR6106

2. beta-glucosidase (methyl-alpha-D-glucoside) (MADGBG), EC 3.2.1.21
   Water + alpha-Methyl-D-glucoside <=> D-glucose + methanol  (cytosol)
   Genes: WP_032149165.1
   MetaNetX MNXR94312

3. beta-glucosidase (MBDGBG), EC 3.2.1.21
   Water + beta-Methylglucoside <=> D-glucose + methanol  (cytosol)
   Genes: WP_032149165.1
   MetaNetX MNXR94313

4. Sucrose:sucrose 1F-beta-D-fructosyltransferase (S1FBFRCTSLT)
   2 Sucrose <=> 1F-beta-D-Fructosylsucrose + D-glucose  (cytosol)
   Genes: A13W_RS02355 or WP_001625012.1

5. beta-glucoside kinase, cellobiose kinase (CELLBK)
   ATP + cellobiose => 6-Phospho-beta-D-glucosyl-(1,4)-D-glucose + ADP + proton  (cytosol)
   Genes: WP_001536833.1 or A13W_RS23315
   MetaNetX MNXR26477

6. glycogen synthase (ADPGlc) (GLCS1), EC 2.4.1.21
   ADP alpha-D-glucoside(2-) => ADP + Glycogen + proton  (cytosol)
   Genes: A13W_RS12365
   MetaNetX MNXR80378

7. glycogen phosphorylase (GLCP)
   Glycogen + hydrogenphosphate => D-Glucose 1-phosphate  (cytosol)
   Genes: A13W_RS12440 or (A13W_RS12370 or WP_000993449.1 or WP_000081903.1)
   MetaNetX MNXR93939

8. 3 phospho D glyceroyl phosphate alpha D glucose 1 phosphate 6 phosphotransferase (G16BPSi)
   3-Phospho-D-glyceroyl phosphate + D-Glucose 1-phosphate => 3-Phospho-D-glycerate + Alpha-D-Glucose 1,6-bisphosphate  (cytosol)
   Genes: A13W_RS09745

9. D Glucose 1 phosphate D glucose 1 phosphate 6 phosphotransferase irreversible (G1PPTi)
   2 D-Glucose 1-phosphate + proton => Alpha-D-Glucose 1,6-bisphosphate + D-glucose  (cytosol)
   Genes: WP_001626206.1

10. Maltodextrin phosphorylase (maltopentaose) (MLTP1), EC 2.4.1.1
   maltopentaose + hydrogenphosphate <=> D-Glucose 1-phosphate + Maltotetraose  (cytosol)
   Genes: A13W_RS12440
   MetaNetX MNXR83380

11. Maltodextrin phosphorylase (maltohexaose) (MLTP2), EC 2.4.1.1
   Maltohexaose + hydrogenphosphate <=> D-Glucose 1-phosphate + maltopentaose  (cytosol)
   Genes: A13W_RS12440
   MetaNetX MNXR39735

12. Maltodextrin phosphorylase (maltoheptaose) (MLTP3), EC 2.4.1.1
   maltoheptaose + hydrogenphosphate <=> D-Glucose 1-phosphate + Maltohexaose  (cytosol)
   Genes: A13W_RS12440
   MetaNetX MNXR39736

13. Amylomaltase (maltohexaose) (AMALT4), EC 2.4.1.25
   Maltose + Maltohexaose => D-glucose + maltoheptaose  (cytosol)
   Genes: A13W_RS12445
   MetaNetX MNXR94166

14. Amylomaltase (maltopentaose) (AMALT3), EC 2.4.1.25
   Maltose + maltopentaose => D-glucose + Maltohexaose  (cytosol)
   Genes: A13W_RS12445
   MetaNetX MNXR94165

15. Amylomaltase (maltotetraose) (AMALT2), EC 2.4.1.25
   Maltose + Maltotetraose => D-glucose + maltopentaose  (cytosol)
   Genes: A13W_RS12445
   MetaNetX MNXR94164

16. maltose-6-phosphate hydrolase (MALT6PH), EC 3.2.1.122
   Water + Maltose 6-phosphate => D-Glucose 6-phosphate + D-glucose  (cytosol)
   MetaNetX MNXR93691

17. alpha,alpha-trehalose-phosphate synthase (UDP-forming) (TRE6PS), EC 2.4.1.15
   D-Glucose 6-phosphate + UDPglucose => proton + alpha,alpha-Trehalose 6-phosphate + UDP  (cytosol)
   Genes: A13W_RS20535
   MetaNetX MNXR69996

18. trehalose-6-phosphate hydrolase (TRE6PH), EC 3.2.1.93
   Water + alpha,alpha-Trehalose 6-phosphate => D-Glucose 6-phosphate + D-glucose  (cytosol)
   Genes: A13W_RS07910
   MetaNetX MNXR93690

19. trehalose-phosphatase (TRE6PP), EC 3.1.3.12
   Water + alpha,alpha-Trehalose 6-phosphate => hydrogenphosphate + Trehalose  (cytosol)
   Genes: WP_001537113.1 or A13W_RS20530
   MetaNetX MNXR5121

20. maltose trehalose isomerase (MTI), EC 5.4.99.16
   Trehalose <=> Maltose  (cytosol)
   Genes: WP_001625891.1 or A13W_RS15130
   MetaNetX MNXR3648

21. Amylomaltase (maltotriose) (AMALT1), EC 2.4.1.25
   Maltose + maltotriose => D-glucose + Maltotetraose  (cytosol)
   Genes: A13W_RS12445
   MetaNetX MNXR94163

22. Alpha-Glucosidase (MALT), EC 3.2.1.20
   Water + Maltose => 2 D-glucose  (cytosol)
   Genes: (WP_001626374.1 or WP_001626012.1) or A13W_RS04445
   KEGG R00028; MetaNetX MNXR101350

23. maltose O-acetyltransferase (MALTATr), EC 2.3.1.79
   Acetyl-CoA + Maltose <=> Acetyl-maltose + Coenzyme A  (cytosol)
   Genes: A13W_RS04740 or WP_000102564.1
   MetaNetX MNXR3392

24. Alpha, Alpha-Trehalase (TREH), EC 3.2.1.28
   Water + Trehalose => 2 D-glucose  (cytosol)
   Genes: (WP_000934216.1 or WP_001536889.1 or A13W_RS22635) or A13W_RS11765 or (A13W_RS22220 or WP_000945916.1)
   KEGG R06103; MetaNetX MNXR95163

25. UDPglucose Pyrophosphohydrolase (UDPGP), EC 3.6.1.45, 3.6.1.8, 3.6.1.9
   Water + UDPglucose => D-Glucose 1-phosphate + 2 proton + UMP  (cytosol)
   Genes: A13W_RS04845
   KEGG R00287; MetaNetX MNXR105070

Genes: A13W_RS12445, WP_032149165.1, WP_001536833.1, A13W_RS23315, A13W_RS09745, WP_001626206.1, A13W_RS12440, A13W_RS12370, WP_000993449.1, WP_000081903.1, A13W_RS12365, WP_001626374.1, WP_001626012.1, A13W_RS04445, A13W_RS04740, WP_000102564.1, WP_001625891.1, A13W_RS15130, A13W_RS02355, WP_001625012.1, A13W_RS07910, WP_001537113.1, A13W_RS20530, A13W_RS20535, WP_000934216.1, WP_001536889.1, A13W_RS22635, A13W_RS11765, A13W_RS22220, WP_000945916.1, A13W_RS04845